Pathway: Microbial metabolism in diverse environments - Klebsiella pneumoniae subsp. pneumoniae KPNIH30 (part 1 of 3)
KEGG pathway kpw01120
Organism: Klebsiella pneumoniae subsp. pneumoniae KPNIH30 (Prokaryotes > Bacteria > Enterobacteria > Klebsiella)
Derived from the reference map by orthology, which does not show that the pathway is active here.
Class: Pathway map

## Pentose phosphate pathway (Pentose phosphate cycle) (module M00004, complete in this genome)
1. beta-D-Glucose 6-phosphate <=> D-Glucono-1,5-lactone 6-phosphate. beta-D-Glucose 6-phosphate + NADP+ <=> D-Glucono-1,5-lactone 6-phosphate + NADPH + H+ (R02736, EC 1.1.1.363, 1.1.1.49). Catalysed by glucose-6-phosphate 1-dehydrogenase: KPNIH30_17150. Alternatively: beta-D-Glucose 6-phosphate + NAD+ <=> D-Glucono-1,5-lactone 6-phosphate + NADH + H+ (R10907, EC 1.1.1.363). Catalysed by glucose-6-phosphate 1-dehydrogenase: KPNIH30_17150.
2. D-Glucono-1,5-lactone 6-phosphate <=> 6-Phospho-D-gluconate. D-Glucono-1,5-lactone 6-phosphate + H2O <=> 6-Phospho-D-gluconate (R02035, EC 3.1.1.31). Catalysed by 6-phosphogluconolactonase: KPNIH30_02635, KPNIH30_08280.
3. 6-Phospho-D-gluconate <=> D-Ribulose 5-phosphate. 6-Phospho-D-gluconate + NADP+ <=> D-Ribulose 5-phosphate + CO2 + NADPH + H+ (R01528, EC 1.1.1.44). Catalysed by 6-phosphogluconate dehydrogenase: KPNIH30_17980. Alternatively: 6-Phospho-D-gluconate + NAD+ <=> D-Ribulose 5-phosphate + CO2 + NADH + H+ (R10221, EC 1.1.1.343). Catalysed by 6-phosphogluconate dehydrogenase: KPNIH30_17980.
4. D-Ribulose 5-phosphate <=> D-Xylulose 5-phosphate (R01529, EC 5.1.3.1). Catalysed by ribulose-phosphate 3-epimerase: KPNIH30_24750.
5. From the product of step 3: D-Ribulose 5-phosphate <=> D-Ribose 5-phosphate. D-Ribose 5-phosphate <=> D-Ribulose 5-phosphate (R01056, EC 5.3.1.6). Catalysed by ribose 5-phosphate isomerase A: KPNIH30_22230.
6. D-Ribose 5-phosphate + D-Xylulose 5-phosphate <=> Sedoheptulose 7-phosphate + D-Glyceraldehyde 3-phosphate. Sedoheptulose 7-phosphate + D-Glyceraldehyde 3-phosphate <=> D-Ribose 5-phosphate + D-Xylulose 5-phosphate (R01641, EC 2.2.1.1). Catalysed by transketolase: KPNIH30_07370, KPNIH30_07375, KPNIH30_08535, KPNIH30_08540, KPNIH30_19560, KPNIH30_22275.
7. Sedoheptulose 7-phosphate + D-Glyceraldehyde 3-phosphate <=> D-Erythrose 4-phosphate + D-Fructose 6-phosphate (R08575, EC 2.2.1.2). Catalysed by transaldolase: KPNIH30_03850, KPNIH30_19555.
8. D-Erythrose 4-phosphate + D-Xylulose 5-phosphate <=> D-Fructose 6-phosphate + D-Glyceraldehyde 3-phosphate. D-Fructose 6-phosphate + D-Glyceraldehyde 3-phosphate <=> D-Erythrose 4-phosphate + D-Xylulose 5-phosphate (R01067, EC 2.2.1.1). Catalysed by transketolase: KPNIH30_07370, KPNIH30_07375, KPNIH30_08535, KPNIH30_08540, KPNIH30_19560, KPNIH30_22275.
9. D-Fructose 6-phosphate <=> alpha-D-Glucose 6-phosphate. alpha-D-Glucose 6-phosphate <=> D-Fructose 6-phosphate (R13199, EC 5.3.1.9). Catalysed by glucose-6-phosphate isomerase: pgi (KPNIH30_01380).
10. alpha-D-Glucose 6-phosphate <=> beta-D-Glucose 6-phosphate (R02739, EC 5.1.3.15, 5.3.1.9). Catalysed by glucose-6-phosphate 1-epimerase: KPNIH30_10880; glucose-6-phosphate isomerase: pgi.

## Phenylacetate degradation, phenylaxetate => acetyl-CoA/succinyl-CoA (module M00878, complete in this genome)
1. Phenylacetic acid <=> Phenylacetyl-CoA. ATP + Phenylacetic acid + CoA <=> AMP + Diphosphate + Phenylacetyl-CoA (R02539, EC 6.2.1.30). Catalysed by phenylacetate-CoA ligase: KPNIH30_12365.
2. Phenylacetyl-CoA <=> 2-(1,2-Epoxy-1,2-dihydrophenyl)acetyl-CoA. Phenylacetyl-CoA + Oxygen + NADPH + H+ <=> 2-(1,2-Epoxy-1,2-dihydrophenyl)acetyl-CoA + H2O + NADP+ (R09838, EC 1.14.13.149). Catalysed by ring-1,2-phenylacetyl-CoA epoxidase subunit PaaA: paaA (KPNIH30_12315); ring-1,2-phenylacetyl-CoA epoxidase subunit PaaB: paaB (KPNIH30_12320); ring-1,2-phenylacetyl-CoA epoxidase subunit PaaC: KPNIH30_12325; ring-1,2-phenylacetyl-CoA epoxidase subunit PaaD: KPNIH30_12330; ring-1,2-phenylacetyl-CoA epoxidase subunit PaaE: KPNIH30_12335.
3. 2-(1,2-Epoxy-1,2-dihydrophenyl)acetyl-CoA <=> 2-Oxepin-2(3H)-ylideneacetyl-CoA (R09837, EC 5.3.3.18). Catalysed by 2-(1,2-epoxy-1,2-dihydrophenyl)acetyl-CoA isomerase: KPNIH30_12345.
4. 2-Oxepin-2(3H)-ylideneacetyl-CoA <=> 3-Oxo-5,6-dehydrosuberyl-CoA semialdehyde. 2-Oxepin-2(3H)-ylideneacetyl-CoA + H2O <=> 3-Oxo-5,6-dehydrosuberyl-CoA semialdehyde (R09836, EC 3.3.2.12). Catalysed by oxepin-CoA hydrolase / 3-oxo-5,6-dehydrosuberyl-CoA semialdehyde dehydrogenase: KPNIH30_12310.
5. 3-Oxo-5,6-dehydrosuberyl-CoA semialdehyde <=> 3-Oxo-5,6-dehydrosuberyl-CoA. 3-Oxo-5,6-dehydrosuberyl-CoA semialdehyde + NADP+ + H2O <=> 3-Oxo-5,6-dehydrosuberyl-CoA + NADPH + H+ (R09820, EC 1.2.1.91). Catalysed by oxepin-CoA hydrolase / 3-oxo-5,6-dehydrosuberyl-CoA semialdehyde dehydrogenase: KPNIH30_12310.
6. 3-Oxo-5,6-dehydrosuberyl-CoA <=> 5-Carboxy-2-pentenoyl-CoA. 3-Oxo-5,6-dehydrosuberyl-CoA + CoA <=> 5-Carboxy-2-pentenoyl-CoA + Acetyl-CoA (R09839, EC 2.3.1.223). Catalysed by 3-oxo-5,6-didehydrosuberyl-CoA/3-oxoadipyl-CoA thiolase: KPNIH30_12360; 2-(1,2-epoxy-1,2-dihydrophenyl)acetyl-CoA isomerase: KPNIH30_12345.
7. 5-Carboxy-2-pentenoyl-CoA <=> (3S)-3-Hydroxyadipyl-CoA. 5-Carboxy-2-pentenoyl-CoA + H2O <=> (3S)-3-Hydroxyadipyl-CoA (R06942, EC 4.2.1.17). Catalysed by enoyl-CoA hydratase: KPNIH30_12340; 3-hydroxyacyl-CoA dehydrogenase / enoyl-CoA hydratase / 3-hydroxybutyryl-CoA epimerase: fadJ (KPNIH30_19150); 3-hydroxyacyl-CoA dehydrogenase / enoyl-CoA hydratase / 3-hydroxybutyryl-CoA epimerase / enoyl-CoA isomerase: fadB (KPNIH30_01010).
8. (3S)-3-Hydroxyadipyl-CoA <=> 3-Oxoadipyl-CoA. (3S)-3-Hydroxyadipyl-CoA + NAD+ <=> 3-Oxoadipyl-CoA + NADH + H+ (R06941, EC 1.1.1.157, 1.1.1.35). Catalysed by 3-hydroxybutyryl-CoA dehydrogenase: KPNIH30_12350, KPNIH30_15455; 3-hydroxyacyl-CoA dehydrogenase / enoyl-CoA hydratase / 3-hydroxybutyryl-CoA epimerase: fadJ; 3-hydroxyacyl-CoA dehydrogenase / enoyl-CoA hydratase / 3-hydroxybutyryl-CoA epimerase / enoyl-CoA isomerase: fadB.
9. 3-Oxoadipyl-CoA <=> Succinyl-CoA. Succinyl-CoA + Acetyl-CoA <=> CoA + 3-Oxoadipyl-CoA (R00829, EC 2.3.1.16, 2.3.1.174). Catalysed by acetyl-CoA acyltransferase: fadA (KPNIH30_01005), fadI (KPNIH30_19155); 3-oxo-5,6-didehydrosuberyl-CoA/3-oxoadipyl-CoA thiolase: KPNIH30_12360; 3-oxoadipyl-CoA thiolase: KPNIH30_12700.

## Benzoate degradation, benzoate => catechol / methylbenzoate => methylcatechol (module M00551, complete in this genome)
1. Benzoate <=> (1R,6S)-1,6-Dihydroxycyclohexa-2,4-diene-1-carboxylate. Benzoate + NADH + H+ + Oxygen <=> (1R,6S)-1,6-Dihydroxycyclohexa-2,4-diene-1-carboxylate + NAD+ (R05621, EC 1.14.12.10). Catalysed by benzoate/toluate 1,2-dioxygenase subunit alpha: KPNIH30_14520; benzoate/toluate 1,2-dioxygenase subunit beta: KPNIH30_14515; benzoate/toluate 1,2-dioxygenase reductase component: KPNIH30_14510.
2. (1R,6S)-1,6-Dihydroxycyclohexa-2,4-diene-1-carboxylate <=> Catechol. (1R,6S)-1,6-Dihydroxycyclohexa-2,4-diene-1-carboxylate + NAD+ <=> Catechol + NADH + CO2 + H+ (R00813, EC 1.3.1.25). Catalysed by dihydroxycyclohexadiene carboxylate dehydrogenase: benD (KPNIH30_14505).
3. New starting compound: Toluate <=> cis-1,2-Dihydroxy-4-methylcyclohexa-3,5-diene-1-carboxylate. Toluate + Oxygen + NADH + H+ <=> cis-1,2-Dihydroxy-4-methylcyclohexa-3,5-diene-1-carboxylate + NAD+ (R05290, EC 1.14.12.-). Catalysed by benzoate/toluate 1,2-dioxygenase subunit alpha: KPNIH30_14520; benzoate/toluate 1,2-dioxygenase subunit beta: KPNIH30_14515; benzoate/toluate 1,2-dioxygenase reductase component: KPNIH30_14510.
4. cis-1,2-Dihydroxy-4-methylcyclohexa-3,5-diene-1-carboxylate <=> 4-Methylcatechol. cis-1,2-Dihydroxy-4-methylcyclohexa-3,5-diene-1-carboxylate + NAD+ <=> 4-Methylcatechol + CO2 + NADH + H+ (R05292, EC 1.3.1.67). Catalysed by dihydroxycyclohexadiene carboxylate dehydrogenase: benD.
5. New starting compound: o-Toluate <=> 1,2-Dihydroxy-6-methylcyclohexa-3,5-dienecarboxylate. o-Toluate + Oxygen + NADH + H+ <=> 1,2-Dihydroxy-6-methylcyclohexa-3,5-dienecarboxylate + NAD+ (R05428, EC 1.14.12.-). Catalysed by benzoate/toluate 1,2-dioxygenase subunit alpha: KPNIH30_14520; benzoate/toluate 1,2-dioxygenase subunit beta: KPNIH30_14515; benzoate/toluate 1,2-dioxygenase reductase component: KPNIH30_14510.
6. 1,2-Dihydroxy-6-methylcyclohexa-3,5-dienecarboxylate <=> 2,3-Dihydroxytoluene. 1,2-Dihydroxy-6-methylcyclohexa-3,5-dienecarboxylate + NAD+ <=> 2,3-Dihydroxytoluene + NADH + CO2 + H+ (R05314, EC 1.3.1.68). Catalysed by dihydroxycyclohexadiene carboxylate dehydrogenase: benD.
7. New starting compound: m-Methylbenzoate <=> 1,6-Dihydroxy-5-methylcyclohexa-2,4-dienecarboxylate. m-Methylbenzoate + NADH + Oxygen + H+ <=> 1,6-Dihydroxy-5-methylcyclohexa-2,4-dienecarboxylate + NAD+ (R05665, EC 1.14.12.-). Catalysed by benzoate/toluate 1,2-dioxygenase subunit alpha: KPNIH30_14520; benzoate/toluate 1,2-dioxygenase subunit beta: KPNIH30_14515; benzoate/toluate 1,2-dioxygenase reductase component: KPNIH30_14510.
8. 1,6-Dihydroxy-5-methylcyclohexa-2,4-dienecarboxylate <=> 2,3-Dihydroxytoluene. 1,6-Dihydroxy-5-methylcyclohexa-2,4-dienecarboxylate + NAD+ <=> 2,3-Dihydroxytoluene + CO2 + NADH + H+ (R05309, EC 1.3.1.-). Catalysed by dihydroxycyclohexadiene carboxylate dehydrogenase: benD.

## Trans-cinnamate degradation, trans-cinnamate => acetyl-CoA (module M00545, complete in this genome)
1. trans-Cinnamate <=> cis-3-(3-Carboxyethenyl)-3,5-cyclohexadiene-1,2-diol. trans-Cinnamate + Oxygen + NADH + H+ <=> cis-3-(3-Carboxyethenyl)-3,5-cyclohexadiene-1,2-diol + NAD+ (R06783, EC 1.14.12.19). Catalysed by 3-phenylpropionate/trans-cinnamate dioxygenase ferredoxin reductase component: KPNIH30_22325.
2. cis-3-(3-Carboxyethenyl)-3,5-cyclohexadiene-1,2-diol <=> trans-2,3-Dihydroxycinnamate. Reaction R06785. No gene is listed for this step.
3. From the substrate of step 1: trans-Cinnamate => trans-3-Hydroxycinnamate. Reaction R06781. No gene is listed for this step.
4. trans-3-Hydroxycinnamate <=> trans-2,3-Dihydroxycinnamate. trans-3-Hydroxycinnamate + Oxygen + NADH + H+ <=> trans-2,3-Dihydroxycinnamate + H2O + NAD+ (R06787, EC 1.14.13.127). Catalysed by 3-(3-hydroxy-phenyl)propionate hydroxylase: mhpA (KPNIH30_15805).
5. trans-2,3-Dihydroxycinnamate <=> 2-Hydroxy-6-ketononatrienedioate. trans-2,3-Dihydroxycinnamate + Oxygen <=> 2-Hydroxy-6-ketononatrienedioate (R06788, EC 1.13.11.16). Catalysed by 2,3-dihydroxyphenylpropionate 1,2-dioxygenase: mhpB (KPNIH30_15800).
6. 2-Hydroxy-6-ketononatrienedioate <=> 2-Hydroxy-2,4-pentadienoate. 2-Hydroxy-6-ketononatrienedioate + H2O <=> 2-Hydroxy-2,4-pentadienoate + Fumarate (R06789, EC 3.7.1.14). Catalysed by 2-hydroxy-6-oxonona-2,4-dienedioate hydrolase: KPNIH30_15795.
7. 2-Hydroxy-2,4-pentadienoate <=> 4-Hydroxy-2-oxopentanoate. 2-Hydroxy-2,4-pentadienoate + H2O <=> 4-Hydroxy-2-oxopentanoate (R02601, EC 4.2.1.80). Catalysed by 2-keto-4-pentenoate hydratase: KPNIH30_15790.
8. 4-Hydroxy-2-oxopentanoate <=> Acetaldehyde. Acetaldehyde + Pyruvate <=> 4-Hydroxy-2-oxopentanoate (R00750, EC 4.1.3.39). Catalysed by 4-hydroxy 2-oxovalerate aldolase: KPNIH30_15780.
9. Acetaldehyde <=> Acetyl-CoA. Acetaldehyde + CoA + NAD+ <=> Acetyl-CoA + NADH + H+ (R00228, EC 1.2.1.10). Catalysed by aldehyde dehydrogenase: KPNIH30_19510; acetaldehyde dehydrogenase / alcohol dehydrogenase: KPNIH30_16240; acetaldehyde dehydrogenase: KPNIH30_15785.

## Lysine degradation, bacteria, L-lysine => succinate (module M00956, complete in this genome)
1. L-Lysine <=> Cadaverine. L-Lysine <=> Cadaverine + CO2 (R00462, EC 4.1.1.18). Catalysed by lysine decarboxylase: KPNIH30_04895, KPNIH30_06760.
2. Cadaverine <=> 5-Aminopentanal. Cadaverine + 2-Oxoglutarate <=> 5-Aminopentanal + L-Glutamate (R12214, EC 2.6.1.82). Catalysed by putrescine aminotransferase: KPNIH30_23345.
3. 5-Aminopentanal <=> 5-Aminopentanoate. 5-Aminopentanal + NAD+ + H2O <=> 5-Aminopentanoate + NADH + H+ (R12215, EC 1.2.1.19). Catalysed by aminobutyraldehyde dehydrogenase: KPNIH30_14790.
4. 5-Aminopentanoate <=> 5-Oxopentanoate. 5-Aminopentanoate + 2-Oxoglutarate <=> 5-Oxopentanoate + L-Glutamate (R02274, EC 2.6.1.48). Catalysed by 4-aminobutyrate aminotransferase / (S)-3-amino-2-methylpropionate transaminase / 5-aminovalerate transaminase: KPNIH30_05180.
5. 5-Oxopentanoate <=> Glutarate. 5-Oxopentanoate + NAD+ + H2O <=> Glutarate + NADH + H+ (R02401, EC 1.2.1.20). Catalysed by succinate-semialdehyde dehydrogenase / glutarate-semialdehyde dehydrogenase: KPNIH30_03335, gabD (KPNIH30_05185), gabD (KPNIH30_09955).
6. Glutarate + 2-Oxoglutarate <=> (S)-2-Hydroxyglutarate + Succinate. Glutarate + 2-Oxoglutarate + Oxygen <=> (S)-2-Hydroxyglutarate + Succinate + CO2 (R12216, EC 1.14.11.64). Catalysed by glutarate dioxygenase: KPNIH30_05195.
7. (S)-2-Hydroxyglutarate <=> 2-Oxoglutarate. (S)-2-Hydroxyglutarate + Quinone <=> 2-Oxoglutarate + Hydroquinone (R12217, EC 1.1.5.13). Catalysed by (S)-2-hydroxyglutarate dehydrogenase: KPNIH30_05190.

## Homoprotocatechuate degradation, homoprotocatechuate => 2-oxohept-3-enedioate (module M00533, complete in this genome)
1. 3,4-Dihydroxyphenylacetate <=> 2-Hydroxy-5-carboxymethylmuconate semialdehyde. 3,4-Dihydroxyphenylacetate + Oxygen <=> 2-Hydroxy-5-carboxymethylmuconate semialdehyde (R03303, EC 1.13.11.15). Catalysed by 3,4-dihydroxyphenylacetate 2,3-dioxygenase: KPNIH30_03405.
2. 2-Hydroxy-5-carboxymethylmuconate semialdehyde <=> 5-Carboxymethyl-2-hydroxymuconate. 2-Hydroxy-5-carboxymethylmuconate semialdehyde + NAD+ + H2O <=> 5-Carboxymethyl-2-hydroxymuconate + NADH + H+ (R04418, EC 1.2.1.60). Catalysed by 5-carboxymethyl-2-hydroxymuconic-semialdehyde dehydrogenase: KPNIH30_03410.
3. 5-Carboxymethyl-2-hydroxymuconate <=> 5-Carboxy-2-oxohept-3-enedioate (R04379, EC 5.3.3.10). Catalysed by 5-carboxymethyl-2-hydroxymuconate isomerase: KPNIH30_03400.
4. 5-Carboxy-2-oxohept-3-enedioate <=> 2-Hydroxyhepta-2,4-dienedioate. 5-Carboxy-2-oxohept-3-enedioate <=> 2-Hydroxyhepta-2,4-dienedioate + CO2 (R04380, EC 4.1.1.68). Catalysed by 5-oxopent-3-ene-1,2,5-tricarboxylate decarboxylase / 2-hydroxyhepta-2,4-diene-1,7-dioate isomerase: KPNIH30_03415, KPNIH30_03420.
5. 2-Hydroxyhepta-2,4-dienedioate <=> 2-Oxohept-3-enedioate. 2-Oxohept-3-enedioate <=> 2-Hydroxyhepta-2,4-dienedioate (R04134, EC 5.3.3.-). Catalysed by 5-oxopent-3-ene-1,2,5-tricarboxylate decarboxylase / 2-hydroxyhepta-2,4-diene-1,7-dioate isomerase: KPNIH30_03415, KPNIH30_03420.

## Ascorbate degradation, ascorbate => D-xylulose-5P (module M00550, complete in this genome)
1. Ascorbate <=> L-Ascorbate 6-phosphate. Protein N(pi)-phospho-L-histidine + Ascorbate <=> Protein histidine + L-Ascorbate 6-phosphate (R07671, EC 2.7.1.194). Catalysed by ascorbate PTS system EIIA or EIIAB component: KPNIH30_00265, KPNIH30_02370, KPNIH30_05635, cmtB (KPNIH30_13870); ascorbate PTS system EIIB component: KPNIH30_00245, KPNIH30_02365, KPNIH30_05630, KPNIH30_13865; ascorbate PTS system EIIC component: KPNIH30_00250, KPNIH30_02360, KPNIH30_05625, KPNIH30_13860.
2. L-Ascorbate 6-phosphate <=> 3-Dehydro-L-gulonate 6-phosphate. L-Ascorbate 6-phosphate + H2O <=> 3-Dehydro-L-gulonate 6-phosphate (R07677, EC 3.1.1.-). Catalysed by L-ascorbate 6-phosphate lactonase: KPNIH30_02355.
3. 3-Dehydro-L-gulonate 6-phosphate <=> L-Xylulose 5-phosphate. 3-Dehydro-L-gulonate 6-phosphate + H+ <=> L-Xylulose 5-phosphate + CO2 (R07125, EC 4.1.1.85). Catalysed by 3-dehydro-L-gulonate-6-phosphate decarboxylase: ulaD (KPNIH30_02375).
4. L-Xylulose 5-phosphate <=> L-Ribulose 5-phosphate. L-Ribulose 5-phosphate <=> L-Xylulose 5-phosphate (R03244, EC 5.1.3.22). Catalysed by L-ribulose-5-phosphate 3-epimerase: KPNIH30_02380.
5. L-Ribulose 5-phosphate <=> D-Xylulose 5-phosphate (R05850, EC 5.1.3.4). Catalysed by L-ribulose-5-phosphate 4-epimerase: araD (KPNIH30_02385), araD (KPNIH30_04130).

## Galacturonate degradation, bacteria, galacturonate => pyruvate + glyceraldehyde-3P (module M00631, complete in this genome)
1. D-Galacturonate <=> D-Tagaturonate (R01983, EC 5.3.1.12). Catalysed by glucuronate isomerase: KPNIH30_23440.
2. D-Tagaturonate <=> D-Altronate. D-Altronate + NAD+ <=> D-Tagaturonate + NADH + H+ (R02555, EC 1.1.1.58). Catalysed by tagaturonate reductase: KPNIH30_03515, KPNIH30_13285.
3. D-Altronate <=> 2-Dehydro-3-deoxy-D-gluconate. D-Altronate <=> 2-Dehydro-3-deoxy-D-gluconate + H2O (R01540, EC 4.2.1.7). Catalysed by altronate hydrolase: KPNIH30_23435.
4. 2-Dehydro-3-deoxy-D-gluconate <=> 2-Dehydro-3-deoxy-6-phospho-D-gluconate. ATP + 2-Dehydro-3-deoxy-D-gluconate <=> ADP + 2-Dehydro-3-deoxy-6-phospho-D-gluconate (R01541, EC 2.7.1.45). Catalysed by 2-dehydro-3-deoxygluconokinase: KPNIH30_25370, KPNIH30_25580.
5. 2-Dehydro-3-deoxy-6-phospho-D-gluconate <=> Pyruvate + D-Glyceraldehyde 3-phosphate. 2-Dehydro-3-deoxy-6-phospho-D-gluconate <=> D-Glyceraldehyde 3-phosphate + Pyruvate (R05605, EC 4.1.2.14). Catalysed by 2-dehydro-3-deoxyphosphogluconate aldolase / (4S)-4-hydroxy-2-oxoglutarate aldolase: KPNIH30_17140.

## Assimilatory sulfate reduction, sulfate => H2S (module M00176, complete in this genome)
1. Sulfate <=> Adenylyl sulfate. ATP + Sulfate <=> Diphosphate + Adenylyl sulfate (R00529, EC 2.7.7.4). Catalysed by sulfate adenylyltransferase subunit 1: cysN (KPNIH30_21050); sulfate adenylyltransferase subunit 2: KPNIH30_21055.
2. Adenylyl sulfate <=> 3'-Phosphoadenylyl sulfate. ATP + Adenylyl sulfate <=> ADP + 3'-Phosphoadenylyl sulfate (R00509, EC 2.7.1.25). Catalysed by adenylylsulfate kinase: KPNIH30_21045.
3. 3'-Phosphoadenylyl sulfate <=> Sulfite. Thioredoxin + 3'-Phosphoadenylyl sulfate <=> Thioredoxin disulfide + Sulfite + Adenosine 3',5'-bisphosphate (R02021, EC 1.8.4.8). Catalysed by phosphoadenosine phosphosulfate reductase: KPNIH30_21070.
4. Sulfite <=> Hydrogen sulfide. Hydrogen sulfide + 3 NADP+ + 3 H2O <=> Sulfite + 3 NADPH + 3 H+ (R00858, EC 1.8.1.2). Catalysed by sulfite reductase (NADPH) flavoprotein alpha-component: cysJ (KPNIH30_21080); sulfite reductase (NADPH) hemoprotein beta-component: KPNIH30_21075.

## Catechol ortho-cleavage, catechol => 3-oxoadipate (module M00568, complete in this genome)
1. Catechol <=> cis,cis-Muconate. Catechol + Oxygen <=> cis,cis-Muconate (R00817, EC 1.13.11.1). Catalysed by catechol 1,2-dioxygenase: KPNIH30_14525.
2. cis,cis-Muconate <=> (S)-5-Oxo-2,5-dihydrofuran-2-acetate (R06989, EC 5.5.1.1). Catalysed by muconate cycloisomerase: KPNIH30_14535.
3. (S)-5-Oxo-2,5-dihydrofuran-2-acetate <=> 2-Oxo-2,3-dihydrofuran-5-acetate (R06990, EC 5.3.3.4). Catalysed by muconolactone D-isomerase: KPNIH30_14530.
4. 2-Oxo-2,3-dihydrofuran-5-acetate <=> 3-Oxoadipate. 2-Oxo-2,3-dihydrofuran-5-acetate + H2O <=> 3-Oxoadipate (R02991, EC 3.1.1.24). Catalysed by 3-oxoadipate enol-lactonase: KPNIH30_12710.

## Assimilatory nitrate reduction, nitrate => ammonia (module M00531, complete in this genome)
1. Nitrate <=> Nitrite. Nitrite + Acceptor + H2O <=> Nitrate + Reduced acceptor (R00798, EC 1.7.99.-). Catalysed by nitrate reductase / nitrite oxidoreductase, alpha subunit: narZ (KPNIH30_14560), narZ (KPNIH30_16320); nitrate reductase / nitrite oxidoreductase, beta subunit: narH (KPNIH30_14565), narH (KPNIH30_16315); assimilatory nitrate reductase catalytic subunit: KPNIH30_16350; nitrate reductase gamma subunit: narI (KPNIH30_14575), narI (KPNIH30_16305).
2. Nitrite <=> Ammonia. Ammonia + 3 NAD+ + 2 H2O <=> Nitrite + 3 NADH + 3 H+ (R00787, EC 1.7.1.15, 1.7.1.4). Catalysed by nitrite reductase [NAD(P)H]: KPNIH30_16355; nitrite reductase (NADH) large subunit: KPNIH30_24725; nitrite reductase (NADH) small subunit: nirD (KPNIH30_24730). Alternatively: Ammonia + 3 NADP+ + 2 H2O <=> Nitrite + 3 NADPH + 3 H+ (R00789, EC 1.7.1.4). Catalysed by nitrite reductase [NAD(P)H]: KPNIH30_16355.

## Phosphate acetyltransferase-acetate kinase pathway, acetyl-CoA => acetate (module M00579, complete in this genome)
1. Acetyl-CoA <=> Acetyl phosphate. Acetyl-CoA + Orthophosphate <=> CoA + Acetyl phosphate (R00230, EC 2.3.1.8). Catalysed by phosphate acetyltransferase: KPNIH30_18965.
2. Acetyl phosphate <=> Acetate. ATP + Acetate <=> ADP + Acetyl phosphate (R00315, EC 2.7.2.1). Catalysed by acetate kinase: KPNIH30_18960.

## CAM (Crassulacean acid metabolism), dark (module M00168, complete in this genome)
1. Phosphoenolpyruvate + CO2 <=> Oxaloacetate. Orthophosphate + Oxaloacetate <=> H2O + Phosphoenolpyruvate + CO2 (R00345, EC 4.1.1.31). Catalysed by phosphoenolpyruvate carboxylase: KPNIH30_00510.
2. Oxaloacetate <=> (S)-Malate. (S)-Malate + NAD+ <=> Oxaloacetate + NADH + H+ (R00342, EC 1.1.1.37). Catalysed by malate dehydrogenase: KPNIH30_24050.

## Reductive citrate cycle (Arnon-Buchanan cycle) (module M00173, partly present)
1. Acetyl-CoA <=> Pyruvate. 2 Reduced ferredoxin + Acetyl-CoA + CO2 + 2 H+ <=> 2 Oxidized ferredoxin + Pyruvate + CoA (R01196, EC 1.2.7.1). Catalysed by pyruvate-ferredoxin/flavodoxin oxidoreductase: KPNIH30_12245. Alternatively: Pyruvate + CoA + Oxidized flavodoxin <=> Acetyl-CoA + CO2 + Reduced flavodoxin (R10866, EC 1.2.8.1). Catalysed by pyruvate-ferredoxin/flavodoxin oxidoreductase: KPNIH30_12245.
2. Pyruvate <=> Phosphoenolpyruvate. ATP + Pyruvate + H2O <=> AMP + Phosphoenolpyruvate + Orthophosphate (R00199, EC 2.7.9.2). Catalysed by pyruvate, water dikinase: KPNIH30_16025.
3. Phosphoenolpyruvate <=> Oxaloacetate. Reaction R00345 (KPNIH30_00510), as in step 1 of module M00168.
4. Oxaloacetate <=> (S)-Malate. Reaction R00342 (KPNIH30_24050), as in step 2 of module M00168.
5. (S)-Malate <=> Fumarate. (S)-Malate <=> Fumarate + H2O (R01082, EC 4.2.1.2). Catalysed by fumarate hydratase D: KPNIH30_15855; fumarate hydratase, class I: KPNIH30_12560, KPNIH30_12725; fumarate hydratase, class II: fumC (KPNIH30_12565).
6. Fumarate <=> Succinate. Quinone + Succinate <=> Hydroquinone + Fumarate (R02164, EC 1.3.5.1). Catalysed by succinate dehydrogenase flavoprotein subunit: sdhA (KPNIH30_08060); succinate dehydrogenase iron-sulfur subunit: sdhB (KPNIH30_08065); succinate dehydrogenase cytochrome b subunit: sdhC (KPNIH30_08050); succinate dehydrogenase membrane anchor subunit: sdhD (KPNIH30_08055); succinate dehydrogenase flavoprotein subunit: KPNIH30_02185; succinate dehydrogenase iron-sulfur subunit: KPNIH30_02180; succinate dehydrogenase subunit C: KPNIH30_02175; succinate dehydrogenase subunit D: KPNIH30_02170. Alternatively: Succinate + NAD+ <=> Fumarate + NADH + H+ (R00402, EC 1.3.1.6). Catalysed by fumarate reductase (NADH): KPNIH30_12740.
7. Succinate <=> Succinyl-CoA. ATP + Succinate + CoA <=> ADP + Orthophosphate + Succinyl-CoA (R00405, EC 6.2.1.5). Catalysed by succinyl-CoA synthetase alpha subunit: KPNIH30_08085; succinyl-CoA synthetase beta subunit: sucC (KPNIH30_08080).
8. Succinyl-CoA <=> 2-Oxoglutarate. Reaction R01197. No gene is listed for this step.
9. 2-Oxoglutarate <=> Isocitrate. Isocitrate + NADP+ <=> 2-Oxoglutarate + CO2 + NADPH + H+ (R00267, EC 1.1.1.42). Catalysed by isocitrate dehydrogenase: KPNIH30_10595.
10. Isocitrate <=> cis-Aconitate. Isocitrate <=> cis-Aconitate + H2O (R01900, EC 4.2.1.3). Catalysed by aconitate hydratase: KPNIH30_11360; aconitate hydratase 2 / 2-methylisocitrate dehydratase: KPNIH30_04480.
11. cis-Aconitate <=> Citrate. Citrate <=> cis-Aconitate + H2O (R01325, EC 4.2.1.3). Catalysed by aconitate hydratase: KPNIH30_11360; aconitate hydratase 2 / 2-methylisocitrate dehydratase: KPNIH30_04480.
12. Citrate <=> (3S)-Citryl-CoA. Reaction R01322. No gene is listed for this step.
13. (3S)-Citryl-CoA <=> Oxaloacetate + Acetyl-CoA. Reaction R00354. No gene is listed for this step.

## Reductive pentose phosphate cycle (Calvin cycle) (module M00165, partly present)
1. CO2 + D-Ribulose 1,5-bisphosphate <=> 3-Phospho-D-glycerate. Reaction R00024. No gene is listed for this step.
2. 3-Phospho-D-glycerate <=> 3-Phospho-D-glyceroyl phosphate. ATP + 3-Phospho-D-glycerate <=> ADP + 3-Phospho-D-glyceroyl phosphate (R01512, EC 2.7.2.3). Catalysed by phosphoglycerate kinase: KPNIH30_22265.
3. 3-Phospho-D-glyceroyl phosphate <=> D-Glyceraldehyde 3-phosphate. D-Glyceraldehyde 3-phosphate + Orthophosphate + NAD+ <=> 3-Phospho-D-glyceroyl phosphate + NADH + H+ (R01061, EC 1.2.1.12). Catalysed by glyceraldehyde 3-phosphate dehydrogenase (phosphorylating): KPNIH30_10885, KPNIH30_12490, KPNIH30_13665.
4. D-Glyceraldehyde 3-phosphate <=> Glycerone phosphate (R01015, EC 5.3.1.1). Catalysed by triosephosphate isomerase (TIM): KPNIH30_26055.
5. D-Glyceraldehyde 3-phosphate + Glycerone phosphate <=> D-Fructose 1,6-bisphosphate. D-Fructose 1,6-bisphosphate <=> Glycerone phosphate + D-Glyceraldehyde 3-phosphate (R01068, EC 4.1.2.13). Catalysed by fructose-bisphosphate aldolase, class II: KPNIH30_00255, KPNIH30_05615, KPNIH30_22260; fructose-bisphosphate aldolase, class I: KPNIH30_18245.
6. D-Fructose 1,6-bisphosphate <=> D-Fructose 6-phosphate. D-Fructose 1,6-bisphosphate + H2O <=> D-Fructose 6-phosphate + Orthophosphate (R00762, EC 3.1.3.11). Catalysed by fructose-1,6-bisphosphatase II: KPNIH30_26035; fructose-1,6-bisphosphatase I: KPNIH30_02550.
7. D-Fructose 6-phosphate + D-Glyceraldehyde 3-phosphate <=> D-Erythrose 4-phosphate + D-Xylulose 5-phosphate. Reaction R01067 (KPNIH30_07370, KPNIH30_07375, KPNIH30_08535, KPNIH30_08540, KPNIH30_19560, KPNIH30_22275), as in step 8 of module M00004.
8. D-Erythrose 4-phosphate + Glycerone phosphate <=> Sedoheptulose 1,7-bisphosphate. Sedoheptulose 1,7-bisphosphate <=> Glycerone phosphate + D-Erythrose 4-phosphate (R01829, EC 4.1.2.13). Catalysed by fructose-bisphosphate aldolase, class II: KPNIH30_00255, KPNIH30_05615, KPNIH30_22260; fructose-bisphosphate aldolase, class I: KPNIH30_18245.
9. From the product of step 7: D-Erythrose 4-phosphate + D-Fructose 6-phosphate <=> Sedoheptulose 7-phosphate + D-Glyceraldehyde 3-phosphate. Reaction R08575 (KPNIH30_03850, KPNIH30_19555), as in step 7 of module M00004.
10. From the product of step 8: Sedoheptulose 1,7-bisphosphate <=> Sedoheptulose 7-phosphate. Reaction R01845. No gene is listed for this step.
11. Sedoheptulose 7-phosphate + D-Glyceraldehyde 3-phosphate <=> D-Ribose 5-phosphate + D-Xylulose 5-phosphate. Reaction R01641 (KPNIH30_07370, KPNIH30_07375, KPNIH30_08535, KPNIH30_08540, KPNIH30_19560, KPNIH30_22275), as in step 6 of module M00004.
12. D-Ribose 5-phosphate <=> D-Ribulose 5-phosphate. Reaction R01056 (KPNIH30_22230), as in step 5 of module M00004.
13. From the product of step 11: D-Xylulose 5-phosphate <=> D-Ribulose 5-phosphate. Reaction R01529 (KPNIH30_24750), as in step 4 of module M00004.
14. D-Ribulose 5-phosphate <=> D-Ribulose 1,5-bisphosphate. ATP + D-Ribulose 5-phosphate <=> ADP + D-Ribulose 1,5-bisphosphate (R01523, EC 2.7.1.19). Catalysed by phosphoribulokinase: KPNIH30_24665.

## Lysine degradation, bacteria, L-lysine => glutarate => succinate/acetyl-CoA (module M00957, partly present)
1. L-Lysine <=> 5-Aminopentanamide. Reaction R00449. No gene is listed for this step.
2. 5-Aminopentanamide <=> 5-Aminopentanoate. Reaction R02273. No gene is listed for this step.
3. 5-Aminopentanoate <=> 5-Oxopentanoate. Reaction R02274 (KPNIH30_05180), as in step 4 of module M00956.
4. 5-Oxopentanoate <=> Glutarate. Reaction R02401 (KPNIH30_03335, gabD), as in step 5 of module M00956.
5. Glutarate + 2-Oxoglutarate <=> (S)-2-Hydroxyglutarate + Succinate. Reaction R12216 (KPNIH30_05195), as in step 6 of module M00956.
6. (S)-2-Hydroxyglutarate <=> 2-Oxoglutarate. Reaction R12217 (KPNIH30_05190), as in step 7 of module M00956.
7. From the product of step 4: Glutarate <=> Glutaryl-CoA. Reaction R13035. No gene is listed for this step.
8. Glutaryl-CoA <=> Crotonoyl-CoA. Reaction R02488. No gene is listed for this step.
9. Crotonoyl-CoA <=> (S)-3-Hydroxybutanoyl-CoA. (S)-3-Hydroxybutanoyl-CoA <=> Crotonoyl-CoA + H2O (R03026, EC 4.2.1.17). Catalysed by enoyl-CoA hydratase: KPNIH30_12340; 3-hydroxyacyl-CoA dehydrogenase / enoyl-CoA hydratase / 3-hydroxybutyryl-CoA epimerase: fadJ; 3-hydroxyacyl-CoA dehydrogenase / enoyl-CoA hydratase / 3-hydroxybutyryl-CoA epimerase / enoyl-CoA isomerase: fadB.
10. (S)-3-Hydroxybutanoyl-CoA <=> Acetoacetyl-CoA. (S)-3-Hydroxybutanoyl-CoA + NAD+ <=> Acetoacetyl-CoA + NADH + H+ (R01975, EC 1.1.1.35). Catalysed by 3-hydroxyacyl-CoA dehydrogenase / enoyl-CoA hydratase / 3-hydroxybutyryl-CoA epimerase: fadJ; 3-hydroxyacyl-CoA dehydrogenase / enoyl-CoA hydratase / 3-hydroxybutyryl-CoA epimerase / enoyl-CoA isomerase: fadB.
11. Acetoacetyl-CoA <=> Acetyl-CoA. 2 Acetyl-CoA <=> CoA + Acetoacetyl-CoA (R00238, EC 2.3.1.16, 2.3.1.9). Catalysed by acetyl-CoA C-acetyltransferase: KPNIH30_13580, KPNIH30_15450, KPNIH30_21805; acetyl-CoA acyltransferase: fadA, fadI.

## Formaldehyde assimilation, serine pathway (module M00346, partly present)
1. Glycine <=> L-Serine. 5,10-Methylenetetrahydrofolate + Glycine + H2O <=> Tetrahydrofolate + L-Serine (R00945, EC 2.1.2.1). Catalysed by glycine hydroxymethyltransferase: KPNIH30_19935.
2. L-Serine <=> Hydroxypyruvate. Reaction R00588. No gene is listed for this step.
3. Hydroxypyruvate <=> D-Glycerate. D-Glycerate + NAD+ <=> Hydroxypyruvate + NADH + H+ (R01388, EC 1.1.1.81). Catalysed by glyoxylate/hydroxypyruvate/2-ketogluconate reductase: KPNIH30_25590; glyoxylate/hydroxypyruvate reductase: ghrA (KPNIH30_10175), KPNIH30_20340.
4. D-Glycerate <=> 2-Phospho-D-glycerate. D-Glycerate + ATP <=> 2-Phospho-D-glycerate + ADP (R08572, EC 2.7.1.165). Catalysed by glycerate 2-kinase: KPNIH30_13560, KPNIH30_21140, KPNIH30_23530; glycerate 2-kinase: KPNIH30_11255.
5. 2-Phospho-D-glycerate <=> Phosphoenolpyruvate. 2-Phospho-D-glycerate <=> Phosphoenolpyruvate + H2O (R00658, EC 4.2.1.11). Catalysed by enolase 1/2/3: eno (KPNIH30_21110).
